Cell Wall/Membrane/Envelope Metabolism in an organism or community that the file does not name
Subsystem of SRR9220158.asm1 (Gibbons-Lab/2021_microbiome_course_data), a genome-scale metabolic model of an organism or community that the file does not name. It holds 3 reactions and 3 genes.
The model file names no subsystems; reactions are grouped by the subsystem or pathway that their identifiers have in BiGG, VMH, KEGG or MetaCyc, so a group may be only a fragment of its pathway.

1. Myo-inositol 1-phosphatase
   H2O + 1D-myo-Inositol 1-phosphate → Myo-Inositol + Phosphate  (cytosol)
   Genes: k141_5_85

2. UDP-N-acetylglucosamine diphosphorylase
   N-Acetyl-D-glucosamine 1-phosphate + UTP + H+ → Diphosphate + UDP-N-acetyl-D-glucosamine  (cytosol)
   Genes: k141_64_65

3. UDP-N-acetylglucosamine 1-carboxyvinyltransferase
   Phosphoenolpyruvate + UDP-N-acetyl-D-glucosamine → Phosphate + UDP-N-acetyl-3-O-(1-carboxyvinyl)-D-glucosamine  (cytosol)
   Genes: k141_137_172

Genes: k141_5_85, k141_137_172, k141_64_65